EColiCore2-compressed  (klamt-lab/CommModelPy): Exchange and demand reactions
Organism: an organism or community that the file does not name
274 reactions.

Boundary reactions, exchange, enters the system: Exchange compartment metabolite glc__D.
Boundary reactions, exchange, leaves the system: Exchange compartment metabolite etoh; Exchange compartment metabolite succ; Exchange compartment metabolite h2; Exchange compartment metabolite h2o; Exchange compartment metabolite glyc; Exchange compartment metabolite for; Exchange compartment metabolite lac__D; Exchange compartment metabolite ac.
Boundary reactions, exchange, both ways: Exchange compartment metabolite nad; Exchange compartment metabolite adp; Exchange compartment metabolite co2; Exchange compartment metabolite h; Exchange compartment metabolite nadp; Exchange compartment metabolite q8; Exchange compartment metabolite coa; Exchange compartment metabolite o2; Exchange compartment metabolite pi; Exchange compartment metabolite mqn8.
Boundary reactions, exchange, closed by default: Exchange compartment metabolite amp; Exchange compartment metabolite accoa; Exchange compartment metabolite glyc3p; Exchange compartment metabolite xu5p__D; Exchange compartment metabolite oaa; Exchange compartment metabolite mal__L; Exchange compartment metabolite 2pg; Exchange compartment metabolite g3p; Exchange compartment metabolite nadh; Exchange compartment metabolite f6p; Exchange compartment metabolite 6pgl; Exchange compartment metabolite r5p; Exchange compartment metabolite dha; Exchange compartment metabolite cit; Exchange compartment metabolite akg; Exchange compartment metabolite q8h2; Exchange compartment metabolite glx; Exchange compartment metabolite atp; Exchange compartment metabolite icit; Exchange compartment metabolite succoa; Exchange compartment metabolite nadph; Exchange compartment metabolite pyr; Exchange compartment metabolite mql8; Exchange compartment metabolite mthgxl; Exchange compartment metabolite 13dpg; Exchange compartment metabolite 2ddg6p; Exchange compartment metabolite fum; Exchange compartment metabolite actp; Exchange compartment metabolite fdp; Exchange compartment metabolite e4p; Exchange compartment metabolite g6p; Exchange compartment metabolite ru5p__D; Exchange compartment metabolite 3pg; Exchange compartment metabolite s7p; Exchange compartment metabolite 6pgc; Exchange compartment metabolite acon__C; Exchange compartment metabolite acald; Exchange compartment metabolite dhap; Exchange compartment metabolite pep.
Boundary reactions, exchg, enters the system: EXCHG_ecoli1_fdp_c_to_fdp_PSEUDOMET_REV; EXCHG_ecoli1_fdp_c_to_fdp_PSEUDOMET_FWD; EXCHG_ecoli1_g3p_c_to_g3p_PSEUDOMET_REV; EXCHG_ecoli1_g3p_c_to_g3p_PSEUDOMET_FWD; EXCHG_ecoli1_succ_p_to_succ_PSEUDOMET_REV; EXCHG_ecoli1_succ_p_to_succ_PSEUDOMET_FWD; EXCHG_ecoli1_acald_c_to_acald_PSEUDOMET_REV; EXCHG_ecoli1_acald_c_to_acald_PSEUDOMET_FWD; EXCHG_ecoli1_amp_c_to_amp_PSEUDOMET_REV; EXCHG_ecoli1_amp_c_to_amp_PSEUDOMET_FWD; EXCHG_ecoli1_glyc3p_c_to_glyc3p_PSEUDOMET_REV; EXCHG_ecoli1_glyc3p_c_to_glyc3p_PSEUDOMET_FWD; EXCHG_ecoli1_lac__D_p_to_lac__D_PSEUDOMET_REV; EXCHG_ecoli1_lac__D_p_to_lac__D_PSEUDOMET_FWD; EXCHG_ecoli1_oaa_c_to_oaa_PSEUDOMET_REV; EXCHG_ecoli1_oaa_c_to_oaa_PSEUDOMET_FWD; EXCHG_ecoli1_q8h2_c_to_q8h2_PSEUDOMET_REV; EXCHG_ecoli1_q8h2_c_to_q8h2_PSEUDOMET_FWD; EXCHG_ecoli1_coa_p_to_coa_PSEUDOMET_REV; EXCHG_ecoli1_coa_p_to_coa_PSEUDOMET_FWD; EXCHG_ecoli1_atp_c_to_atp_PSEUDOMET_REV; EXCHG_ecoli1_atp_c_to_atp_PSEUDOMET_FWD; EXCHG_ecoli1_pep_c_to_pep_PSEUDOMET_REV; EXCHG_ecoli1_pep_c_to_pep_PSEUDOMET_FWD; EXCHG_ecoli1_co2_p_to_co2_PSEUDOMET_REV; EXCHG_ecoli1_co2_p_to_co2_PSEUDOMET_FWD; EXCHG_ecoli1_ru5p__D_c_to_ru5p__D_PSEUDOMET_REV; EXCHG_ecoli1_ru5p__D_c_to_ru5p__D_PSEUDOMET_FWD; EXCHG_ecoli1_acon__C_c_to_acon__C_PSEUDOMET_REV; EXCHG_ecoli1_acon__C_c_to_acon__C_PSEUDOMET_FWD; EXCHG_ecoli1_dha_c_to_dha_PSEUDOMET_REV; EXCHG_ecoli1_dha_c_to_dha_PSEUDOMET_FWD; EXCHG_ecoli1_etoh_p_to_etoh_PSEUDOMET_REV; EXCHG_ecoli1_etoh_p_to_etoh_PSEUDOMET_FWD; EXCHG_ecoli1_glyc_p_to_glyc_PSEUDOMET_REV; EXCHG_ecoli1_glyc_p_to_glyc_PSEUDOMET_FWD; EXCHG_ecoli1_for_p_to_for_PSEUDOMET_REV; EXCHG_ecoli1_for_p_to_for_PSEUDOMET_FWD; EXCHG_ecoli1_e4p_c_to_e4p_PSEUDOMET_REV; EXCHG_ecoli1_e4p_c_to_e4p_PSEUDOMET_FWD; EXCHG_ecoli1_6pgl_c_to_6pgl_PSEUDOMET_REV; EXCHG_ecoli1_6pgl_c_to_6pgl_PSEUDOMET_FWD; EXCHG_ecoli1_2pg_c_to_2pg_PSEUDOMET_REV; EXCHG_ecoli1_2pg_c_to_2pg_PSEUDOMET_FWD; EXCHG_ecoli1_accoa_c_to_accoa_PSEUDOMET_REV; EXCHG_ecoli1_accoa_c_to_accoa_PSEUDOMET_FWD; EXCHG_ecoli1_mal__L_c_to_mal__L_PSEUDOMET_REV; EXCHG_ecoli1_mal__L_c_to_mal__L_PSEUDOMET_FWD; EXCHG_ecoli1_glc__D_p_to_glc__D_PSEUDOMET_REV; EXCHG_ecoli1_glc__D_p_to_glc__D_PSEUDOMET_FWD; EXCHG_ecoli1_h2_p_to_h2_PSEUDOMET_REV; EXCHG_ecoli1_h2_p_to_h2_PSEUDOMET_FWD; EXCHG_ecoli1_mql8_c_to_mql8_PSEUDOMET_REV; EXCHG_ecoli1_mql8_c_to_mql8_PSEUDOMET_FWD; EXCHG_ecoli1_nadh_c_to_nadh_PSEUDOMET_REV; EXCHG_ecoli1_nadh_c_to_nadh_PSEUDOMET_FWD; EXCHG_ecoli1_6pgc_c_to_6pgc_PSEUDOMET_REV; EXCHG_ecoli1_6pgc_c_to_6pgc_PSEUDOMET_FWD; EXCHG_ecoli1_xu5p__D_c_to_xu5p__D_PSEUDOMET_REV; EXCHG_ecoli1_xu5p__D_c_to_xu5p__D_PSEUDOMET_FWD; EXCHG_ecoli1_13dpg_c_to_13dpg_PSEUDOMET_REV; EXCHG_ecoli1_13dpg_c_to_13dpg_PSEUDOMET_FWD; EXCHG_ecoli1_2ddg6p_c_to_2ddg6p_PSEUDOMET_REV; EXCHG_ecoli1_2ddg6p_c_to_2ddg6p_PSEUDOMET_FWD; EXCHG_ecoli1_mthgxl_c_to_mthgxl_PSEUDOMET_REV; EXCHG_ecoli1_mthgxl_c_to_mthgxl_PSEUDOMET_FWD; EXCHG_ecoli1_pyr_c_to_pyr_PSEUDOMET_REV; EXCHG_ecoli1_pyr_c_to_pyr_PSEUDOMET_FWD; EXCHG_ecoli1_g6p_c_to_g6p_PSEUDOMET_REV; EXCHG_ecoli1_g6p_c_to_g6p_PSEUDOMET_FWD; EXCHG_ecoli1_ac_p_to_ac_PSEUDOMET_REV; EXCHG_ecoli1_ac_p_to_ac_PSEUDOMET_FWD; EXCHG_ecoli1_o2_p_to_o2_PSEUDOMET_REV; EXCHG_ecoli1_o2_p_to_o2_PSEUDOMET_FWD; EXCHG_ecoli1_q8_p_to_q8_PSEUDOMET_REV; EXCHG_ecoli1_q8_p_to_q8_PSEUDOMET_FWD; EXCHG_ecoli1_succoa_c_to_succoa_PSEUDOMET_REV; EXCHG_ecoli1_succoa_c_to_succoa_PSEUDOMET_FWD; EXCHG_ecoli1_icit_c_to_icit_PSEUDOMET_REV; EXCHG_ecoli1_icit_c_to_icit_PSEUDOMET_FWD; EXCHG_ecoli1_akg_c_to_akg_PSEUDOMET_REV; EXCHG_ecoli1_akg_c_to_akg_PSEUDOMET_FWD; EXCHG_ecoli1_dhap_c_to_dhap_PSEUDOMET_REV; EXCHG_ecoli1_dhap_c_to_dhap_PSEUDOMET_FWD; EXCHG_ecoli1_actp_c_to_actp_PSEUDOMET_REV; EXCHG_ecoli1_actp_c_to_actp_PSEUDOMET_FWD; EXCHG_ecoli1_3pg_c_to_3pg_PSEUDOMET_REV; EXCHG_ecoli1_3pg_c_to_3pg_PSEUDOMET_FWD; EXCHG_ecoli1_fum_c_to_fum_PSEUDOMET_REV; EXCHG_ecoli1_fum_c_to_fum_PSEUDOMET_FWD; EXCHG_ecoli1_glx_c_to_glx_PSEUDOMET_REV; EXCHG_ecoli1_glx_c_to_glx_PSEUDOMET_FWD; EXCHG_ecoli1_s7p_c_to_s7p_PSEUDOMET_REV; EXCHG_ecoli1_s7p_c_to_s7p_PSEUDOMET_FWD; EXCHG_ecoli1_nadph_c_to_nadph_PSEUDOMET_REV; EXCHG_ecoli1_nadph_c_to_nadph_PSEUDOMET_FWD; EXCHG_ecoli1_cit_c_to_cit_PSEUDOMET_REV; EXCHG_ecoli1_cit_c_to_cit_PSEUDOMET_FWD; EXCHG_ecoli1_nadp_p_to_nadp_PSEUDOMET_REV; EXCHG_ecoli1_nadp_p_to_nadp_PSEUDOMET_FWD; EXCHG_ecoli1_mqn8_p_to_mqn8_PSEUDOMET_REV; EXCHG_ecoli1_mqn8_p_to_mqn8_PSEUDOMET_FWD; EXCHG_ecoli1_r5p_c_to_r5p_PSEUDOMET_REV; EXCHG_ecoli1_r5p_c_to_r5p_PSEUDOMET_FWD; EXCHG_ecoli1_f6p_c_to_f6p_PSEUDOMET_REV; EXCHG_ecoli1_f6p_c_to_f6p_PSEUDOMET_FWD; EXCHG_ecoli1_nad_p_to_nad_PSEUDOMET_REV; EXCHG_ecoli1_nad_p_to_nad_PSEUDOMET_FWD; EXCHG_ecoli2_fdp_c_to_fdp_PSEUDOMET_REV; EXCHG_ecoli2_fdp_c_to_fdp_PSEUDOMET_FWD; EXCHG_ecoli2_g3p_c_to_g3p_PSEUDOMET_REV; EXCHG_ecoli2_g3p_c_to_g3p_PSEUDOMET_FWD; EXCHG_ecoli2_succ_p_to_succ_PSEUDOMET_REV; EXCHG_ecoli2_succ_p_to_succ_PSEUDOMET_FWD; EXCHG_ecoli2_acald_c_to_acald_PSEUDOMET_REV; EXCHG_ecoli2_acald_c_to_acald_PSEUDOMET_FWD; EXCHG_ecoli2_amp_c_to_amp_PSEUDOMET_REV; EXCHG_ecoli2_amp_c_to_amp_PSEUDOMET_FWD; EXCHG_ecoli2_glyc3p_c_to_glyc3p_PSEUDOMET_REV; EXCHG_ecoli2_glyc3p_c_to_glyc3p_PSEUDOMET_FWD; EXCHG_ecoli2_lac__D_p_to_lac__D_PSEUDOMET_REV; EXCHG_ecoli2_lac__D_p_to_lac__D_PSEUDOMET_FWD; EXCHG_ecoli2_oaa_c_to_oaa_PSEUDOMET_REV; EXCHG_ecoli2_oaa_c_to_oaa_PSEUDOMET_FWD; EXCHG_ecoli2_q8h2_c_to_q8h2_PSEUDOMET_REV; EXCHG_ecoli2_q8h2_c_to_q8h2_PSEUDOMET_FWD; EXCHG_ecoli2_coa_p_to_coa_PSEUDOMET_REV; EXCHG_ecoli2_coa_p_to_coa_PSEUDOMET_FWD; EXCHG_ecoli2_atp_c_to_atp_PSEUDOMET_REV; EXCHG_ecoli2_atp_c_to_atp_PSEUDOMET_FWD; EXCHG_ecoli2_pep_c_to_pep_PSEUDOMET_REV; EXCHG_ecoli2_pep_c_to_pep_PSEUDOMET_FWD; EXCHG_ecoli2_co2_p_to_co2_PSEUDOMET_REV; EXCHG_ecoli2_co2_p_to_co2_PSEUDOMET_FWD; EXCHG_ecoli2_ru5p__D_c_to_ru5p__D_PSEUDOMET_REV; EXCHG_ecoli2_ru5p__D_c_to_ru5p__D_PSEUDOMET_FWD; EXCHG_ecoli2_acon__C_c_to_acon__C_PSEUDOMET_REV; EXCHG_ecoli2_acon__C_c_to_acon__C_PSEUDOMET_FWD; EXCHG_ecoli2_dha_c_to_dha_PSEUDOMET_REV; EXCHG_ecoli2_dha_c_to_dha_PSEUDOMET_FWD; EXCHG_ecoli2_etoh_p_to_etoh_PSEUDOMET_REV; EXCHG_ecoli2_etoh_p_to_etoh_PSEUDOMET_FWD; EXCHG_ecoli2_glyc_p_to_glyc_PSEUDOMET_REV; EXCHG_ecoli2_glyc_p_to_glyc_PSEUDOMET_FWD; EXCHG_ecoli2_for_p_to_for_PSEUDOMET_REV; EXCHG_ecoli2_for_p_to_for_PSEUDOMET_FWD; EXCHG_ecoli2_e4p_c_to_e4p_PSEUDOMET_REV; EXCHG_ecoli2_e4p_c_to_e4p_PSEUDOMET_FWD; EXCHG_ecoli2_6pgl_c_to_6pgl_PSEUDOMET_REV; EXCHG_ecoli2_6pgl_c_to_6pgl_PSEUDOMET_FWD.
Boundary reactions, exchg, enters the system: EXCHG_ecoli2_2pg_c_to_2pg_PSEUDOMET_REV; EXCHG_ecoli2_2pg_c_to_2pg_PSEUDOMET_FWD; EXCHG_ecoli2_accoa_c_to_accoa_PSEUDOMET_REV; EXCHG_ecoli2_accoa_c_to_accoa_PSEUDOMET_FWD; EXCHG_ecoli2_mal__L_c_to_mal__L_PSEUDOMET_REV; EXCHG_ecoli2_mal__L_c_to_mal__L_PSEUDOMET_FWD; EXCHG_ecoli2_glc__D_p_to_glc__D_PSEUDOMET_REV; EXCHG_ecoli2_glc__D_p_to_glc__D_PSEUDOMET_FWD; EXCHG_ecoli2_h2_p_to_h2_PSEUDOMET_REV; EXCHG_ecoli2_h2_p_to_h2_PSEUDOMET_FWD; EXCHG_ecoli2_mql8_c_to_mql8_PSEUDOMET_REV; EXCHG_ecoli2_mql8_c_to_mql8_PSEUDOMET_FWD; EXCHG_ecoli2_nadh_c_to_nadh_PSEUDOMET_REV; EXCHG_ecoli2_nadh_c_to_nadh_PSEUDOMET_FWD; EXCHG_ecoli2_6pgc_c_to_6pgc_PSEUDOMET_REV; EXCHG_ecoli2_6pgc_c_to_6pgc_PSEUDOMET_FWD; EXCHG_ecoli2_xu5p__D_c_to_xu5p__D_PSEUDOMET_REV; EXCHG_ecoli2_xu5p__D_c_to_xu5p__D_PSEUDOMET_FWD; EXCHG_ecoli2_13dpg_c_to_13dpg_PSEUDOMET_REV; EXCHG_ecoli2_13dpg_c_to_13dpg_PSEUDOMET_FWD; EXCHG_ecoli2_2ddg6p_c_to_2ddg6p_PSEUDOMET_REV; EXCHG_ecoli2_2ddg6p_c_to_2ddg6p_PSEUDOMET_FWD; EXCHG_ecoli2_mthgxl_c_to_mthgxl_PSEUDOMET_REV; EXCHG_ecoli2_mthgxl_c_to_mthgxl_PSEUDOMET_FWD; EXCHG_ecoli2_pyr_c_to_pyr_PSEUDOMET_REV; EXCHG_ecoli2_pyr_c_to_pyr_PSEUDOMET_FWD; EXCHG_ecoli2_g6p_c_to_g6p_PSEUDOMET_REV; EXCHG_ecoli2_g6p_c_to_g6p_PSEUDOMET_FWD; EXCHG_ecoli2_ac_p_to_ac_PSEUDOMET_REV; EXCHG_ecoli2_ac_p_to_ac_PSEUDOMET_FWD; EXCHG_ecoli2_o2_p_to_o2_PSEUDOMET_REV; EXCHG_ecoli2_o2_p_to_o2_PSEUDOMET_FWD; EXCHG_ecoli2_q8_p_to_q8_PSEUDOMET_REV; EXCHG_ecoli2_q8_p_to_q8_PSEUDOMET_FWD; EXCHG_ecoli2_succoa_c_to_succoa_PSEUDOMET_REV; EXCHG_ecoli2_succoa_c_to_succoa_PSEUDOMET_FWD; EXCHG_ecoli2_icit_c_to_icit_PSEUDOMET_REV; EXCHG_ecoli2_icit_c_to_icit_PSEUDOMET_FWD; EXCHG_ecoli2_akg_c_to_akg_PSEUDOMET_REV; EXCHG_ecoli2_akg_c_to_akg_PSEUDOMET_FWD; EXCHG_ecoli2_dhap_c_to_dhap_PSEUDOMET_REV; EXCHG_ecoli2_dhap_c_to_dhap_PSEUDOMET_FWD; EXCHG_ecoli2_actp_c_to_actp_PSEUDOMET_REV; EXCHG_ecoli2_actp_c_to_actp_PSEUDOMET_FWD; EXCHG_ecoli2_3pg_c_to_3pg_PSEUDOMET_REV; EXCHG_ecoli2_3pg_c_to_3pg_PSEUDOMET_FWD; EXCHG_ecoli2_fum_c_to_fum_PSEUDOMET_REV; EXCHG_ecoli2_fum_c_to_fum_PSEUDOMET_FWD; EXCHG_ecoli2_glx_c_to_glx_PSEUDOMET_REV; EXCHG_ecoli2_glx_c_to_glx_PSEUDOMET_FWD; EXCHG_ecoli2_s7p_c_to_s7p_PSEUDOMET_REV; EXCHG_ecoli2_s7p_c_to_s7p_PSEUDOMET_FWD; EXCHG_ecoli2_nadph_c_to_nadph_PSEUDOMET_REV; EXCHG_ecoli2_nadph_c_to_nadph_PSEUDOMET_FWD; EXCHG_ecoli2_cit_c_to_cit_PSEUDOMET_REV; EXCHG_ecoli2_cit_c_to_cit_PSEUDOMET_FWD; EXCHG_ecoli2_nadp_p_to_nadp_PSEUDOMET_REV; EXCHG_ecoli2_nadp_p_to_nadp_PSEUDOMET_FWD; EXCHG_ecoli2_mqn8_p_to_mqn8_PSEUDOMET_REV; EXCHG_ecoli2_mqn8_p_to_mqn8_PSEUDOMET_FWD; EXCHG_ecoli2_r5p_c_to_r5p_PSEUDOMET_REV; EXCHG_ecoli2_r5p_c_to_r5p_PSEUDOMET_FWD; EXCHG_ecoli2_f6p_c_to_f6p_PSEUDOMET_REV; EXCHG_ecoli2_f6p_c_to_f6p_PSEUDOMET_FWD; EXCHG_ecoli2_nad_p_to_nad_PSEUDOMET_REV; EXCHG_ecoli2_nad_p_to_nad_PSEUDOMET_FWD.